One subsystem of 888050.3 (emmamglass/ProbioticsAndWomensHealth), a genome-scale metabolic model of Schaalia cardiffensis F0333: 5 reactions and 4 genes.
The model file names no subsystems; reactions are grouped by the subsystem or pathway that their identifiers have in BiGG, VMH, KEGG or MetaCyc, so a group may be only a fragment of its pathway.
The model names genes by KEGG entries, such as rhj:HZY79_12550. These are probably homologs, not this organism's own genes.

1. NAD-dependent threonine 4-phosphate dehydrogenase, EC 1.1.1.262
   NAD + 4-(Phosphonooxy)-threonine <-> 2-Amino-3-oxo-4-phosphonooxybutyrate + NADH + H+  (cytosol)
   Genes: rhj:HZY79_12550

2. rxn05116
   H+ + 2-Amino-3-oxo-4-phosphonooxybutyrate -> CO2 + 3-Amino-2-oxopropyl phosphate  (cytosol)
   Genes: rhj:HZY79_12550

3. O-Phospho-4-hydroxy-L-threonine:2-oxoglutarate aminotransferase, EC 2.6.1.52
   4-(Phosphonooxy)-threonine + 2-Oxoglutarate <-> 2-Oxo-3-hydroxy-4-phosphobutanoate + L-Glutamate  (cytosol)
   Genes: soo:FBF35_08915

4. PYRIDOXINE-4-DEHYDROGENASE-RXN, EC 1.1.1.65
   Pyridoxol + NADP <-> Pyridoxal + NADPH + H+  (cytosol)
   Genes: bur:Bcep18194_B1236

5. O-Phospho-4-hydroxy-L-threonine phospho-lyase (adding water), EC 4.2.3.1
   H2O + 4-(Phosphonooxy)-threonine -> 4-Hydroxy-L-threonine + Phosphate  (cytosol)
   Genes: soo:FBF35_01325

Genes: rhj:HZY79_12550, soo:FBF35_08915, bur:Bcep18194_B1236, soo:FBF35_01325

Subsystem: Vitamin B6 metabolism